Path2Models BMID000000140947: Cysteine and methionine metabolism
Organism: Francisella tularensis subsp. mediasiatica (strain FSC147)
16 reactions and 10 genes.
The model assigns no subsystems; reactions are grouped by the KEGG pathway of their KEGG reaction, so a group may be only a fragment of its pathway. Arrows are two-way because the pipeline did not curate directions.

- H2O + L-cystathionine dizwitterion <=> homocysteine zwitterion + L-serine in the intracellular. L-serine hydro-lyase (adding homocysteine; L-cystathionine-forming) (EC 4.2.1.22), encoded by FTM_1079. KEGG R01290.
- 2-aminoacrylic acid + H2O <=> L-serine in the intracellular. L-Serine hydro-lyase (EC 4.3.1.17), encoded by FTM_1267. KEGG R00590.
- ATP + L-aspartate(1-) <=> 4-phosphonato-L-aspartic acid(2-) + ADP in the intracellular. ATP:L-aspartate 4-phosphotransferase (EC 2.7.2.4), encoded by FTM_0581. KEGG R00480.
- H(+) + NADH(2-) + L-aspartate 4-semialdehyde <=> L-homoserine zwitterion + NAD(+) in the intracellular. L-Homoserine:NAD+ oxidoreductase (EC 1.1.1.3), encoded by FTM_0581. KEGG R01773.
- H(+) + L-aspartate 4-semialdehyde + NADPH <=> L-homoserine zwitterion + NADP(+) in the intracellular. L-homoserine:NADP+ oxidoreductase (EC 1.1.1.3), encoded by FTM_0581. KEGG R01775.
- adenine + 5-S-methyl-5-thio-alpha-D-ribofuranose <=> 5'-S-methyl-5'-thioadenosine + H2O in the intracellular. Methylthioadenosine methylthioribohydrolase (EC 3.2.2.16, 3.2.2.9), encoded by FTM_0552. KEGG R01401.
- H(+) + spermidine(3+) + 5'-S-methyl-5'-thioadenosine <=> putrescine + S-adenosylmethioninaminium in the intracellular. S-adenosylmethioninamine:putrescine 3-aminopropyltransferase (EC 2.5.1.16), encoded by FTM_0586. KEGG R01920.
- H(+) + S-adenosyl-L-methionine <=> CO(2) + S-adenosylmethioninaminium in the intracellular. S-adenosyl-L-methionine carboxy-lyase [(5-deoxy-5-adenosyl)(3-aminopropyl)methylsulfonium-forming] (EC 4.1.1.50), encoded by FTM_0585. KEGG R00178.
- H(+) + 5'-S-methyl-5'-thioadenosine + spermine(4+) <=> spermidine(3+) + S-adenosylmethioninaminium in the intracellular. S-adenosylmethioninamine:spermidine 3-aminopropyltransferase (EC 2.5.1.16, 2.5.1.22), encoded by FTM_0586. KEGG R02869.
- H2O + ATP + L-methionine zwitterion <=> diphosphate(3-) + S-adenosyl-L-methionine + phosphate in the intracellular. ATP:L-methionine S-adenosyltransferase (EC 2.5.1.6), encoded by FTM_0214. KEGG R00177.
- adenine + S-(5-deoxy-D-ribos-5-yl)-L-homocysteine zwitterion <=> S-adenosyl-L-homocysteine + H2O in the intracellular. S-Adenosyl-L-homocysteine homocysteinylribohydrolase (EC 3.2.2.9), encoded by FTM_0552. KEGG R00194.
- 2-oxoglutarate + L-cysteate(1-) <=> 3-sulfonatopyruvate(2-) + L-glutamate in the intracellular. L-cysteate:2-oxoglutarate aminotransferase (EC 2.6.1.1), encoded by FTM_0473 or FTM_0823. KEGG R02433.
- 2-oxoglutarate + 3-sulfino-L-alanine <=> 3-sulfinyl-pyruvate + L-glutamate in the intracellular. 3-sulfino-L-alanine:2-oxoglutarate aminotransferase (EC 2.6.1.-, 2.6.1.1), encoded by FTM_0473 or FTM_0823. KEGG R02619.
- 2-oxoglutarate + L-cysteine zwitterion <=> 3-mercaptopyruvate + L-glutamate in the intracellular. L-Cysteine:2-oxoglutarate aminotransferase (EC 2.6.1.1, 2.6.1.3), encoded by FTM_0473 or FTM_0823. KEGG R00895.
- 2-oxoglutarate + L-cysteine zwitterion <=> 3-mercaptopyruvate + glutamate(1-) in the intracellular. L-cysteine:2-oxoglutarate aminotransferase (EC 2.6.1.1), encoded by FTM_0473 or FTM_0823. KEGG R00896.
- H(+) + 3-sulfino-L-alanine <=> L-alanine zwitterion + sulfur dioxide in the intracellular. 3-Sulfino-L-alanine 4-carboxy-lyase (EC 4.1.1.12), encoded by FTM_0420. KEGG R00863.